One subsystem of Path2Models BMID000000140307, a genome-scale metabolic model of Streptococcus pneumoniae (strain ATCC BAA-255 / R6): 25 reactions and 30 genes.
The model assigns no subsystems; reactions are grouped by the KEGG pathway of their KEGG reaction, so a group may be only a fragment of its pathway. Arrows are two-way because the pipeline did not curate directions.

1. alpha-D-Glucose 6-phosphate ketol-isomerase, EC 5.3.1.9
   beta-D-fructofuranose 6-phosphate(2-) ⇌ alpha-D-glucose 6-phosphate(2-)  (intracellular)
   Genes: spr1882 or MetaCyc_GJC8_1948_MONOMER

2. alpha-D-Glucose 1-phosphate 1,6-phosphomutase, EC 5.4.2.10, 5.4.2.2, 5.4.2.5, 5.4.2.6, 5.4.2.8
   alpha-D-glucose 6-phosphate(2-) ⇌ alpha-D-glucose 1-phosphate(2-)  (intracellular)
   Genes: spr1351 or MetaCyc_GJC8_1364_MONOMER

3. UTP:alpha-D-glucose-1-phosphate uridylyltransferase, EC 2.7.7.9
   H(+) + diphosphate(3-) + UDP-D-glucose(2-) ⇌ H(+) + UTP (3-) + alpha-D-glucose 1-phosphate(2-)  (intracellular)
   Genes: spr1903 or MetaCyc_GJC8_1969_MONOMER

4. ATP:alpha-D-glucose-1-phosphate adenylyltransferase, EC 2.7.7.27
   H(+) + ATP + alpha-D-glucose 1-phosphate(2-) ⇌ diphosphate(3-) + ADP-D-glucose  (intracellular)
   Genes: spr1030 or spr1031 or MetaCyc_GJC8_1042_MONOMER

5. ADP-glucose:1,4-alpha-D-glucan 4-alpha-D-glucosyltransferase, EC 2.4.1.21
   linear maltodextrin + ADP ⇌ ADP-D-glucose + linear maltodextrin  (intracellular)
   Genes: spr1032

6. 1,4-alpha-D-Glucan:1,4-alpha-D-glucan 6-alpha-D-(1,4-alpha-D-glucano)-transferase, EC 2.4.1.18
   linear maltodextrin ⇌ starch  (intracellular)
   Genes: spr1029

7. 1,4-alpha-D-Glucan glucanohydrolase, EC 3.2.1.1
   starch ⇌ starch + H2O  (intracellular)
   Genes: spr0247 or spr1239

8. 1,4-alpha-D-Glucan:orthophosphate alpha-D-glucosyltransferase, EC 2.4.1.1
   linear maltodextrin + alpha-D-glucose 1-phosphate(2-) ⇌ starch + phosphate  (intracellular)
   Genes: spr1916

9. 1,4-alpha-D-Glucan:1,4-alpha-D-glucan 4-alpha-D-glycosyltransferase, EC 2.4.1.25
   maltose ⇌ D-glucopyranose + linear maltodextrin  (intracellular)
   Genes: spr1917

10. alpha,alpha-Trehalose-6-phosphate phosphoglucohydrolase, EC 3.2.1.122, 3.2.1.93
   H2O + alpha,alpha-trehalose 6-phosphate(2-) ⇌ D-glucopyranose + beta-D-glucose 6-phosphate(2-)  (intracellular)
   Genes: spr1698

11. beta-D-Glucose 1-phosphate 1,6-phosphomutase, EC 5.4.2.6
   beta-D-glucose 1-phosphate(2-) ⇌ beta-D-glucose 6-phosphate(2-)  (intracellular)

12. sucrose:phosphate alpha-D-glucosyltransferase, EC 2.4.1.7
   sucrose + phosphate ⇌ beta-D-fructofuranose + alpha-D-glucose 1-phosphate(2-)  (intracellular)
   Genes: spr1709

13. ATP:D-fructose 6-phosphotransferase, EC 2.7.1.1, 2.7.1.4
   H(+) + ADP + beta-D-fructofuranose 6-phosphate(2-) ⇌ beta-D-fructofuranose + ATP  (intracellular)
   Genes: spr1565

14. Sucrose 6-phosphate fructohydrolase, EC 3.2.1.26, 3.2.1.-
   H2O + Sucrose 6-phosphate ⇌ beta-D-fructofuranose + alpha-D-glucose 6-phosphate(2-)  (intracellular)
   Genes: spr1568 or spr1617

15. ATP:alpha-D-glucose 6-phosphotransferase, EC 2.7.1.1, 2.7.1.2
   H(+) + alpha-D-glucose 6-phosphate(2-) + ADP ⇌ ATP + alpha-D-glucose  (intracellular)
   Genes: spr0584

16. sucrose alpha-glucohydrolase, EC 3.2.1.20, 3.2.1.21, 3.2.1.22, 3.2.1.26, 3.2.1.48
   sucrose + H2O ⇌ beta-D-fructofuranose + alpha-D-glucose  (intracellular)
   Genes: spr1568 or spr1617 or MetaCyc_GJC8_1581_MONOMER or MetaCyc_GJC8_1631_MONOMER

17. D-Glucoside glucohydrolase, EC 3.2.1.21
   H2O + D-glucoside ⇌ a primary alcohol + alpha-D-glucose  (intracellular)
   Genes: spr1833

18. maltose glucohydrolase, EC 3.2.1.20
   maltose + H2O ⇌ 2 alpha-D-glucose  (intracellular)
   Genes: spr1917

19. alpha-D-Glucose 6-phosphate phosphohydrolase, EC 3.1.3.9
   H2O + alpha-D-glucose 6-phosphate(2-) ⇌ phosphate + alpha-D-glucose  (intracellular)
   Genes: spr0584

20. UDP-glucose:NAD+ 6-oxidoreductase, EC 1.1.1.22
   H2O + UDP-D-glucose(2-) + 2 NAD(+) ⇌ 3 H(+) + 2 NADH(2-) + UDP-alpha-D-glucuronate(3-)  (intracellular)
   Genes: spr0139 or spr0318 or MetaCyc_GJC8_146_MONOMER

21. cellobiose glucohydrolase, EC 3.2.1.21
   H2O + cellobiose ⇌ 2 beta-D-glucose  (intracellular)
   Genes: spr1833

22. 1,4-beta-D-Glucan glucohydrolase, EC 3.2.1.21
   H2O + Cellulose ⇌ beta-D-glucose + Cellulose  (intracellular)
   Genes: spr1833

23. protein-Npi-phospho-L-histidine:sugar phosphotransferase, EC 2.7.1.69
   2 H(+) + Sucrose 6-phosphate + Protein histidine ⇌ sucrose + Protein N(pi)-phospho-L-histidine  (intracellular)
   Genes: spr1566

24. R02780, EC 2.7.1.69
   2 H(+) + alpha,alpha-trehalose 6-phosphate(2-) + Protein histidine ⇌ alpha,alpha-trehalose + Protein N(pi)-phospho-L-histidine  (intracellular)
   Genes: spr0668 or spr1699

25. Protein-N(pai)-phosphohistidine:sugar N(pai)-phosphotransferase, EC 2.7.1.69
   2 H(+) + maltose 6'-phosphate(2-) + Protein histidine ⇌ maltose + Protein N(pi)-phospho-L-histidine  (intracellular)
   Genes: spr0668

Genes: spr1882, MetaCyc_GJC8_1948_MONOMER, spr1351, MetaCyc_GJC8_1364_MONOMER, spr0584, spr1903, MetaCyc_GJC8_1969_MONOMER, spr0139, spr0318, MetaCyc_GJC8_146_MONOMER, spr1565, spr1833, spr1568, spr1617, MetaCyc_GJC8_1581_MONOMER, MetaCyc_GJC8_1631_MONOMER, spr1566, spr1030, spr1031, MetaCyc_GJC8_1042_MONOMER, spr1029, spr1698, spr0247, spr1239, spr1916, spr1917, spr1032, spr1709, spr0668, spr1699

Subsystem: Starch and sucrose metabolism